Stanieria-Cyanosphaera (paromita98/RECONSTRUCTION-OF-GENOME-SCALE-METABOLIC-MODEL): fatty acid alpha-oxidation I (plants)
Organism: Stanieria cyanosphaera
23 reactions and 1 gene.

1. 2,5-dioxopentanoate:NADP+ 5-oxidoreductase (rxn00196_c0), EC 1.2.1.26
   H2O + NADP + 2,5-Dioxopentanoate <=> 2 H+ + 2-Oxoglutarate + NADPH  (cytosol)
   Genes: NC_019748_1_2866264_2867790

2. Acetaldehyde:NAD+ oxidoreductase (rxn00506_c0), EC 1.2.1.3, 1.1.1.70
   H2O + NAD + Acetaldehyde => 2 H+ + NADH + Acetate  (cytosol)
   Genes: NC_019748_1_2866264_2867790

3. 3-aminopropanal:NAD+ oxidoreductase (rxn00653_c0), EC 1.2.1.3, 1.1.1.70
   2 H+ + NADH + beta-Alanine <=> H2O + NAD + 3-Aminopropanal  (cytosol)
   Genes: NC_019748_1_2866264_2867790

4. D-Glyceraldehyde:NAD+ oxidoreductase (rxn01286_c0), EC 1.2.1.3, 1.1.1.70
   H2O + NAD + D-Glyceraldehyde => 2 H+ + NADH + Glycerate  (cytosol)
   Genes: NC_019748_1_2866264_2867790

5. 4-Aminobutyraldehyde:NAD+ oxidoreductase (rxn01459_c0), EC 1.2.1.3, 1.1.1.70
   H2O + NADP + 4-Aminobutanal => 2 H+ + NADPH + GABA  (cytosol)
   Genes: NC_019748_1_2866264_2867790

6. 4-aminobutanal:NAD+ 1-oxidoreductase (rxn01851_c0), EC 1.2.1.3, 1.1.1.70
   H2O + NAD + 4-Aminobutanal => 2 H+ + NADH + GABA  (cytosol)
   Genes: NC_019748_1_2866264_2867790

7. Indole-3-acetaldehyde:NAD+ oxidoreductase (rxn01937_c0), EC 1.2.1.3, 1.1.1.70
   H2O + NAD + Indoleacetaldehyde <=> 2 H+ + NADH + Indoleacetate  (cytosol)
   Genes: NC_019748_1_2866264_2867790

8. 2-Propyn-1-al:NAD+ oxidoreductase (rxn02106_c0), EC 1.2.1.3, 1.1.1.70
   H2O + NAD + 2-Propyn-1-al <=> 2 H+ + NADH + Propynoate  (cytosol)
   Genes: NC_019748_1_2866264_2867790

9. D-Glucuronolactone:NAD+ oxidoreductase (rxn02122_c0), EC 1.2.1.3, 1.1.1.70
   2 H2O + NAD + Glucurone => 3 H+ + NADH + D-Glucarate  (cytosol)
   Genes: NC_019748_1_2866264_2867790

10. 4-Trimethylammoniobutanal:NAD+ 1-oxidoreductase (rxn02350_c0), EC 1.2.1.47
   H2O + NAD + 4-Trimethylammoniobutanal <=> 2 H+ + NADH + gamma-butyrobetaine  (cytosol)
   Genes: NC_019748_1_2866264_2867790

11. 3,4-Dihydroxyphenylacetaldehyde:NAD+ oxidoreductase (rxn02364_c0), EC 1.2.1.3, 1.1.1.70
   H2O + NAD + Protocatechuatealdehyde <=> 2 H+ + NADH + Homoprotocatechuate  (cytosol)
   Genes: NC_019748_1_2866264_2867790

12. (S)-Methylmalonate semialdehyde:NAD+ oxidoreductase (rxn02729_c0), EC 1.2.1.3, 1.1.1.70
   H2O + NAD + 3-Oxo-2-methylpropanoate <=> 2 H+ + NADH + Methylmalonate  (cytosol)
   Genes: NC_019748_1_2866264_2867790

13. Imidazole acetaldehyde:NAD+ oxidoreductase (rxn02853_c0), EC 1.2.1.3, 1.1.1.70
   H2O + NAD + Imidazole acetaldehyde <=> 2 H+ + NADH + 4-Imidazoleacetate  (cytosol)
   Genes: NC_019748_1_2866264_2867790

14. 3alpha,7alpha-Dihydroxy-5beta-cholestan-26-al:NAD+ oxidoreductase (rxn03106_c0), EC 1.2.1.3, 1.1.1.70
   H2O + NAD + 3alpha,7alpha-Dihydroxy-5beta-cholestan-26-al <=> 2 H+ + NADH + 3alpha,7alpha-Dihydroxy-5beta-cholestanate  (cytosol)
   Genes: NC_019748_1_2866264_2867790

15. 3,4-Dihydroxymandelaldehyde:NAD+ oxidoreductase (rxn03335_c0), EC 1.2.1.3, 1.1.1.70
   H2O + NAD + 3,4-Dihydroxymandelaldehyde <=> 2 H+ + NADH + Dihydroxymandelic acid  (cytosol)
   Genes: NC_019748_1_2866264_2867790

16. 3-Methoxy-4-hydroxyphenylglycolaldehyde:NAD+ oxidoreductase (rxn03343_c0), EC 1.2.1.3, 1.1.1.70
   H2O + NAD + 3-Methoxy-4-hydroxyphenylglycolaldehyde <=> 2 H+ + NADH + Vanillylmandelic acid  (cytosol)
   Genes: NC_019748_1_2866264_2867790

17. 5-Hydroxyindoleacetaldehyde:NAD+ oxidoreductase (rxn03354_c0), EC 1.2.1.3, 1.1.1.70
   H2O + NAD + 5-Hydroxyindoleacetaldehyde <=> 2 H+ + NADH + 5-Hydroxyindoleacetate  (cytosol)
   Genes: NC_019748_1_2866264_2867790

18. N4-Acetylaminobutanal:NAD+ oxidoreductase (rxn03423_c0), EC 1.2.1.3, 1.1.1.70
   H2O + NAD + N4-Acetylaminobutanal <=> 2 H+ + NADH + 4-Acetamidobutanoate  (cytosol)
   Genes: NC_019748_1_2866264_2867790

19. Chloroacetaldehyde:NAD+ oxidoreductase (rxn03598_c0), EC 1.2.1.3, 1.1.1.70
   H2O + NAD + 2-Chloroethanal <=> 2 H+ + NADH + Chloroacetic acid  (cytosol)
   Genes: NC_019748_1_2866264_2867790

20. Aldehyde:NAD+ oxidoreductase (rxn04234_c0), EC 1.2.1.3, 1.1.1.70
   H2O + NAD + Perillaldehyde <=> 2 H+ + NADH + Perillic acid  (cytosol)
   Genes: NC_019748_1_2866264_2867790

21. 1-octanal dehydrogenase (NAD+) (rxn09975_c0), EC 1.2.1.3, 1.1.1.70
   H2O + NAD + octanal <=> 2 H+ + NADH + octanoate  (cytosol)
   Genes: NC_019748_1_2866264_2867790

22. fatty aldehyde dehydrogenase (rxn19124_c0), EC 1.2.1.3, 1.1.1.70
   H2O + NAD + 1-Octanal <=> 2 H+ + NADH + octanoate  (cytosol)
   Genes: NC_019748_1_2866264_2867790

23. 3-Butyn-1-al:NAD+ oxidoreductase (rxn33160_c0), EC 1.2.1.3, 1.1.1.70
   H2O + NAD + 3-Butyn-1-al <=> 2 H+ + NADH + 3-Butynoate  (cytosol)
   Genes: NC_019748_1_2866264_2867790